One subsystem of Roseibacterium-elongatum (paromita98/RECONSTRUCTION-OF-GENOME-SCALE-METABOLIC-MODEL), a genome-scale metabolic model of Roseicyclus elongatus: 13 reactions and 3 genes.

1. Adenosine:phosphate alpha-D-ribosyltransferase, EC 2.4.2.1
   Phosphate + Adenosine ⇌ Adenine + Ribose 1-phosphate  (cytosol)
   Genes: NZ_CP004372_1_1656373_1657062
   KEGG R01561; MetaNetX MNXR103343

2. Deoxyadenosine:orthophosphate ribosyltransferase, EC 2.4.2.1
   Phosphate + Deoxyadenosine ⇌ Adenine + deoxyribose-1-phosphate  (cytosol)
   Genes: NZ_CP004372_1_1656373_1657062
   KEGG R02557; MetaNetX MNXR103344

3. Deoxyguanosine:orthophosphate ribosyltransferase, EC 2.4.2.2, 2.4.2.4
   Phosphate + Deoxyguanosine ⇌ Guanine + deoxyribose-1-phosphate  (cytosol)
   Genes: NZ_CP004372_1_1656373_1657062 or NZ_CP004372_1_3514472_3513186
   KEGG R01969; MetaNetX MNXR103346

4. GMP:diphosphate 5-phospho-alpha-D-ribosyltransferase, EC 2.4.2.7
   PRPP + Guanine → PPi + H+ + GMP  (cytosol)
   Genes: NZ_CP004372_1_111030_111539
   KEGG R01229; MetaNetX MNXR100409

5. guanosine:phosphate alpha-D-ribosyltransferase, EC 2.4.2.1
   Phosphate + Guanosine ⇌ Ribose 1-phosphate + Guanine  (cytosol)
   Genes: NZ_CP004372_1_1656373_1657062
   KEGG R02147; MetaNetX MNXR103345

6. inosine:phosphate alpha-D-ribosyltransferase, EC 2.4.2.1
   Phosphate + Inosine ⇌ Ribose 1-phosphate + HYXN  (cytosol)
   Genes: NZ_CP004372_1_1656373_1657062
   KEGG R01863; MetaNetX MNXR103347

7. Deoxyinosine:orthophosphate ribosyltransferase, EC 2.4.2.2, 2.4.2.4
   Phosphate + Deoxyinosine ⇌ HYXN + deoxyribose-1-phosphate  (cytosol)
   Genes: NZ_CP004372_1_1656373_1657062 or NZ_CP004372_1_3514472_3513186
   KEGG R02748; MetaNetX MNXR103348

8. deoxyuridine:orthophosphate 2-deoxy-D-ribosyltransferase, EC 2.4.2.2, 2.4.2.4
   Phosphate + Deoxyuridine ⇌ Uracil + deoxyribose-1-phosphate  (cytosol)
   Genes: NZ_CP004372_1_1656373_1657062 or NZ_CP004372_1_3514472_3513186
   KEGG R02484; MetaNetX MNXR97818

9. purine-nucleoside:phosphate ribosyltransferase, EC 2.4.2.1
   Phosphate + Nebularine ⇌ Ribose 1-phosphate + Purine  (cytosol)
   Genes: NZ_CP004372_1_1656373_1657062
   KEGG R08368; MetaNetX MNXR103350

10. N-Ribosylnicotinamide:orthophosphate ribosyltransferase, EC 2.4.2.1
   Phosphate + N-Ribosylnicotinamide → H+ + Nicotinamide + Ribose 1-phosphate  (cytosol)
   Genes: NZ_CP004372_1_1656373_1657062
   KEGG R02294; MetaNetX MNXR103048

11. Nicotinate D-ribonucleoside:orthophosphate ribosyltransferase, EC 2.4.2.1
   Phosphate + Nicotinate D-ribonucleoside → H+ + Ribose 1-phosphate + Niacin  (cytosol)
   Genes: NZ_CP004372_1_1656373_1657062
   KEGG R02295; MetaNetX MNXR102011

12. Xanthosine:orthophosphate ribosyltransferase, EC 2.4.2.1
   Phosphate + Xanthosine → Ribose 1-phosphate + XAN  (cytosol)
   Genes: NZ_CP004372_1_1656373_1657062
   KEGG R02297; MetaNetX MNXR103349

13. XMP:pyrophosphate phosphoribosyltransferase, EC 2.4.2.8
   PRPP + XAN → PPi + H+ + XMP  (cytosol)
   KEGG R02142; MetaNetX MNXR105243

Subsystem: xanthine and xanthosine salvage